One subsystem of miBC2022_Adlercreutzia_aquisgranensis_DSM108611-draft (thh32/MiMiC2), a genome-scale metabolic model of an organism or community that the file does not name: 3 reactions and 1 gene.

reaction | equation | compartment | EC | gene rule | PMID
L-Arginine:glycine amidinotransferase | Glycine + L-Arginine <-> Ornithine + Glycocyamine | cytosol | 2.1.4.1, 2.6.2.1 | NODE_1_length_350646_cov_409.063520_200898_201695 | -
L-Arginine:4-aminobutanoate amidinotransferase | L-Arginine + GABA <-> Ornithine + 4-Guanidinobutanoate | cytosol | 2.1.4.1, 2.6.2.1 | NODE_1_length_350646_cov_409.063520_200898_201695 | -
L-arginine:taurine amidinotransferase | L-Arginine + Taurine <-> Ornithine + Taurocyamine | cytosol | 2.1.4.1, 2.6.2.1 | NODE_1_length_350646_cov_409.063520_200898_201695 | -

Subsystem: creatine biosynthesis